Path2Models BMID000000140606: Nitrotoluene degradation
Organism: Actinobacillus pleuropneumoniae serotype 7 (strain AP76)
4 reactions and 3 genes.
The model assigns no subsystems; reactions are grouped by the KEGG pathway of their KEGG reaction, so a group may be only a fragment of its pathway. Arrows are two-way because the pipeline did not curate directions.

1. R08034, EC 1.12.7.2, 1.12.99.6, 1.2.7.1, 1.2.7.4, 1.2.99.2, 2.1.1.245
   2,4-Diamino-6-nitrotoluene <=> 2,4-Diamino-6-hydroxylaminotoluene  (intracellular)
   Genes: APP7_1382 or APP7_1385
   KEGG R08034

2. R08042, EC 1.-.-.-
   H2O + 2-hydroxylamino-4,6-dinitrotoluene + 2 NAD(+) <=> 2 H(+) + 2 NADH(2-) + 2,4,6-trinitrotoluene  (intracellular)
   Genes: APP7_0561
   KEGG R08042

3. R08017, EC 1.-.-.-
   2 H(+) + 2 NADH(2-) + 2,4,6-trinitrotoluene <=> 4-hydroxylamino-2,6-dinitrotoluene + H2O + 2 NAD(+)  (intracellular)
   Genes: APP7_0561
   KEGG R08017

4. R08014, EC 1.-.-.-, 1.7.1.-
   2 H(+) + 2,4,6-trinitrotoluene + 2 NADPH <=> 4-hydroxylamino-2,6-dinitrotoluene + H2O + 2 NADP(+)  (intracellular)
   Genes: APP7_0561
   KEGG R08014